FNEB6-bin-10 (celawson87/reverseEcology): Fatty acid elongation
Organism: an organism or community that the file does not name
19 reactions and 39 genes.
The model file names no subsystems; reactions are grouped by the subsystem or pathway that their identifiers have in BiGG, VMH, KEGG or MetaCyc, so a group may be only a fragment of its pathway.

1. (S)-3-Hydroxyhexadecanoyl-CoA:NAD+ oxidoreductase (rxn03239_c), EC 1.1.1.211, 1.1.1.35
   NAD + (S)-3-Hydroxyhexadecanoyl-CoA <=> NADH + H+ + 3-Oxopalmitoyl-CoA  (cytosol)
   Genes: ((FNEB6-bin-10_CDS_11577 or FNEB6-bin-10_CDS_13294 or FNEB6-bin-10_CDS_8067 or FNEB6-bin-10_CDS_13320 or FNEB6-bin-10_CDS_7872 or FNEB6-bin-10_CDS_12542) and FNEB6-bin-10_CDS_12542) or (FNEB6-bin-10_CDS_11577 or FNEB6-bin-10_CDS_13294 or FNEB6-bin-10_CDS_8067 or FNEB6-bin-10_CDS_7872 or FNEB6-bin-10_CDS_12542 or FNEB6-bin-10_CDS_13320)

2. myristoyl-CoA:acetylCoA C-myristoyltransferase (rxn02804_c), EC 2.3.1.155, 2.3.1.16
   Acetyl-CoA + Myristoyl-CoA <=> CoA + 3-Oxopalmitoyl-CoA  (cytosol)
   Genes: FNEB6-bin-10_CDS_12755 or FNEB6-bin-10_CDS_13461 or FNEB6-bin-10_CDS_9366 or FNEB6-bin-10_CDS_10118 or FNEB6-bin-10_CDS_12541 or FNEB6-bin-10_CDS_11503 or FNEB6-bin-10_CDS_7871

3. Hexanoyl-CoA:acetyl-CoA C-acyltransferase (rxn03248_c), EC 2.3.1.16
   Acetyl-CoA + Hexanoyl-CoA <=> CoA + 3-Oxooctanoyl-CoA  (cytosol)
   Genes: FNEB6-bin-10_CDS_13461 or FNEB6-bin-10_CDS_12755 or FNEB6-bin-10_CDS_9366 or FNEB6-bin-10_CDS_10118 or FNEB6-bin-10_CDS_11503 or FNEB6-bin-10_CDS_7871 or FNEB6-bin-10_CDS_12541

4. (S)-Hydroxyoctanoyl-CoA:NAD+ oxidoreductase (rxn03246_c), EC 1.1.1.211, 1.1.1.35
   NAD + (S)-Hydroxyoctanoyl-CoA <=> NADH + H+ + 3-Oxooctanoyl-CoA  (cytosol)
   Genes: (FNEB6-bin-10_CDS_12542 and (FNEB6-bin-10_CDS_8067 or FNEB6-bin-10_CDS_11577 or FNEB6-bin-10_CDS_13294 or FNEB6-bin-10_CDS_12542 or FNEB6-bin-10_CDS_7872 or FNEB6-bin-10_CDS_13320)) or (FNEB6-bin-10_CDS_11577 or FNEB6-bin-10_CDS_13294 or FNEB6-bin-10_CDS_8067 or FNEB6-bin-10_CDS_12542 or FNEB6-bin-10_CDS_7872 or FNEB6-bin-10_CDS_13320)

5. (S)-Hydroxydecanoyl-CoA hydro-lyase (rxn03245_c), EC 4.2.1.17, 4.2.1.74
   (S)-Hydroxydecanoyl-CoA <=> H2O + (2E)-Decenoyl-CoA  (cytosol)
   Genes: FNEB6-bin-10_CDS_9349 or FNEB6-bin-10_CDS_13292 or FNEB6-bin-10_CDS_13565 or FNEB6-bin-10_CDS_7733 or FNEB6-bin-10_CDS_11595 or FNEB6-bin-10_CDS_13532 or FNEB6-bin-10_CDS_8247 or FNEB6-bin-10_CDS_8167 or FNEB6-bin-10_CDS_13561 or FNEB6-bin-10_CDS_11493 or FNEB6-bin-10_CDS_11506 or FNEB6-bin-10_CDS_13320 or FNEB6-bin-10_CDS_14004 or FNEB6-bin-10_CDS_7839 or FNEB6-bin-10_CDS_13453 or FNEB6-bin-10_CDS_9555 or FNEB6-bin-10_CDS_11703 or FNEB6-bin-10_CDS_10845 or FNEB6-bin-10_CDS_12496 or FNEB6-bin-10_CDS_13642 or FNEB6-bin-10_CDS_7852 or FNEB6-bin-10_CDS_11706 or FNEB6-bin-10_CDS_7872 or FNEB6-bin-10_CDS_10847

6. (S)-3-Hydroxydodecanoyl-CoA hydro-lyase (rxn02911_c), EC 4.2.1.17, 4.2.1.74
   (S)-3-Hydroxydodecanoyl-CoA <=> H2O + (2E)-Dodecenoyl-CoA  (cytosol)
   Genes: FNEB6-bin-10_CDS_7872 or FNEB6-bin-10_CDS_11706 or FNEB6-bin-10_CDS_7852 or FNEB6-bin-10_CDS_10847 or FNEB6-bin-10_CDS_10845 or FNEB6-bin-10_CDS_12496 or FNEB6-bin-10_CDS_13642 or FNEB6-bin-10_CDS_11506 or FNEB6-bin-10_CDS_13320 or FNEB6-bin-10_CDS_11703 or FNEB6-bin-10_CDS_14004 or FNEB6-bin-10_CDS_9555 or FNEB6-bin-10_CDS_7839 or FNEB6-bin-10_CDS_13453 or FNEB6-bin-10_CDS_7733 or FNEB6-bin-10_CDS_11595 or FNEB6-bin-10_CDS_13532 or FNEB6-bin-10_CDS_13292 or FNEB6-bin-10_CDS_9349 or FNEB6-bin-10_CDS_13565 or FNEB6-bin-10_CDS_11493 or FNEB6-bin-10_CDS_8167 or FNEB6-bin-10_CDS_8247 or FNEB6-bin-10_CDS_13561

7. (S)-3-Hydroxytetradecanoyl-CoA:NAD+ oxidoreductase (rxn06777_c), EC 1.1.1.211, 1.1.1.35
   NAD + (S)-3-Hydroxytetradecanoyl-CoA <=> NADH + H+ + 3-Oxotetradecanoyl-CoA  (cytosol)
   Genes: ((FNEB6-bin-10_CDS_11577 or FNEB6-bin-10_CDS_8067 or FNEB6-bin-10_CDS_13294 or FNEB6-bin-10_CDS_12542 or FNEB6-bin-10_CDS_7872 or FNEB6-bin-10_CDS_13320) and FNEB6-bin-10_CDS_12542) or (FNEB6-bin-10_CDS_8067 or FNEB6-bin-10_CDS_11577 or FNEB6-bin-10_CDS_13294 or FNEB6-bin-10_CDS_12542 or FNEB6-bin-10_CDS_7872 or FNEB6-bin-10_CDS_13320)

8. Lauroyl-CoA:acetyl-CoA C-acyltransferase (rxn06510_c), EC 2.3.1.16
   Acetyl-CoA + Lauroyl-CoA <=> CoA + 3-Oxotetradecanoyl-CoA  (cytosol)
   Genes: FNEB6-bin-10_CDS_13461 or FNEB6-bin-10_CDS_12755 or FNEB6-bin-10_CDS_10118 or FNEB6-bin-10_CDS_9366 or FNEB6-bin-10_CDS_11503 or FNEB6-bin-10_CDS_7871 or FNEB6-bin-10_CDS_12541

9. (S)-3-Hydroxyhexadecanoyl-CoA hydro-lyase (rxn03240_c), EC 4.2.1.17, 4.2.1.74
   (S)-3-Hydroxyhexadecanoyl-CoA <=> H2O + (2E)-Hexadecenoyl-CoA  (cytosol)
   Genes: FNEB6-bin-10_CDS_9555 or FNEB6-bin-10_CDS_13453 or FNEB6-bin-10_CDS_7839 or FNEB6-bin-10_CDS_14004 or FNEB6-bin-10_CDS_11703 or FNEB6-bin-10_CDS_13320 or FNEB6-bin-10_CDS_11506 or FNEB6-bin-10_CDS_13561 or FNEB6-bin-10_CDS_8247 or FNEB6-bin-10_CDS_8167 or FNEB6-bin-10_CDS_11493 or FNEB6-bin-10_CDS_9349 or FNEB6-bin-10_CDS_13292 or FNEB6-bin-10_CDS_13565 or FNEB6-bin-10_CDS_11595 or FNEB6-bin-10_CDS_13532 or FNEB6-bin-10_CDS_7733 or FNEB6-bin-10_CDS_10847 or FNEB6-bin-10_CDS_7852 or FNEB6-bin-10_CDS_11706 or FNEB6-bin-10_CDS_7872 or FNEB6-bin-10_CDS_13642 or FNEB6-bin-10_CDS_12496 or FNEB6-bin-10_CDS_10845

10. (S)-Hydroxydecanoyl-CoA:NAD+ oxidoreductase (rxn03244_c), EC 1.1.1.211, 1.1.1.35
   NAD + (S)-Hydroxydecanoyl-CoA <=> NADH + H+ + 3-Oxodecanoyl-CoA  (cytosol)
   Genes: ((FNEB6-bin-10_CDS_11577 or FNEB6-bin-10_CDS_13294 or FNEB6-bin-10_CDS_8067 or FNEB6-bin-10_CDS_13320 or FNEB6-bin-10_CDS_12542 or FNEB6-bin-10_CDS_7872) and FNEB6-bin-10_CDS_12542) or (FNEB6-bin-10_CDS_12542 or FNEB6-bin-10_CDS_7872 or FNEB6-bin-10_CDS_13320 or FNEB6-bin-10_CDS_11577 or FNEB6-bin-10_CDS_13294 or FNEB6-bin-10_CDS_8067)

11. Octanoyl-CoA:acetyl-CoA C-acyltransferase (rxn02680_c), EC 2.3.1.16
   Acetyl-CoA + Octanoyl-CoA <=> CoA + 3-Oxodecanoyl-CoA  (cytosol)
   Genes: FNEB6-bin-10_CDS_7871 or FNEB6-bin-10_CDS_11503 or FNEB6-bin-10_CDS_12541 or FNEB6-bin-10_CDS_9366 or FNEB6-bin-10_CDS_10118 or FNEB6-bin-10_CDS_13461 or FNEB6-bin-10_CDS_12755

12. (S)-Hydroxyoctanoyl-CoA hydro-lyase (rxn03247_c), EC 4.2.1.17, 4.2.1.74
   (S)-Hydroxyoctanoyl-CoA <=> H2O + (2E)-Octenoyl-CoA  (cytosol)
   Genes: FNEB6-bin-10_CDS_13320 or FNEB6-bin-10_CDS_11506 or FNEB6-bin-10_CDS_13453 or FNEB6-bin-10_CDS_7839 or FNEB6-bin-10_CDS_9555 or FNEB6-bin-10_CDS_14004 or FNEB6-bin-10_CDS_11703 or FNEB6-bin-10_CDS_9349 or FNEB6-bin-10_CDS_13292 or FNEB6-bin-10_CDS_13565 or FNEB6-bin-10_CDS_11595 or FNEB6-bin-10_CDS_13532 or FNEB6-bin-10_CDS_7733 or FNEB6-bin-10_CDS_13561 or FNEB6-bin-10_CDS_8247 or FNEB6-bin-10_CDS_8167 or FNEB6-bin-10_CDS_11493 or FNEB6-bin-10_CDS_7852 or FNEB6-bin-10_CDS_11706 or FNEB6-bin-10_CDS_7872 or FNEB6-bin-10_CDS_10847 or FNEB6-bin-10_CDS_12496 or FNEB6-bin-10_CDS_10845 or FNEB6-bin-10_CDS_13642

13. Decanoyl-CoA:acetyl-CoA C-acyltransferase (rxn03243_c), EC 2.3.1.16
   Acetyl-CoA + Decanoyl-CoA <=> CoA + 3-Oxododecanoyl-CoA  (cytosol)
   Genes: FNEB6-bin-10_CDS_12755 or FNEB6-bin-10_CDS_13461 or FNEB6-bin-10_CDS_9366 or FNEB6-bin-10_CDS_10118 or FNEB6-bin-10_CDS_12541 or FNEB6-bin-10_CDS_7871 or FNEB6-bin-10_CDS_11503

14. (S)-3-Hydroxydodecanoyl-CoA:NAD+ oxidoreductase (rxn03242_c), EC 1.1.1.211, 1.1.1.35
   NAD + (S)-3-Hydroxydodecanoyl-CoA <=> NADH + H+ + 3-Oxododecanoyl-CoA  (cytosol)
   Genes: ((FNEB6-bin-10_CDS_13320 or FNEB6-bin-10_CDS_12542 or FNEB6-bin-10_CDS_7872 or FNEB6-bin-10_CDS_11577 or FNEB6-bin-10_CDS_8067 or FNEB6-bin-10_CDS_13294) and FNEB6-bin-10_CDS_12542) or (FNEB6-bin-10_CDS_13320 or FNEB6-bin-10_CDS_7872 or FNEB6-bin-10_CDS_12542 or FNEB6-bin-10_CDS_8067 or FNEB6-bin-10_CDS_11577 or FNEB6-bin-10_CDS_13294)

15. (3S)-3-Hydroxyacyl-CoA:NAD+ oxidoreductase (rxn06037_c), EC 1.1.1.-, 1.1.1.211, 1.1.1.35
   NAD + (S)-3-Hydroxyacyl-CoA <=> NADH + H+ + 3-Oxoacyl-CoA  (cytosol)
   Genes: FNEB6-bin-10_CDS_7872 or FNEB6-bin-10_CDS_12542 or FNEB6-bin-10_CDS_13320 or FNEB6-bin-10_CDS_11577 or FNEB6-bin-10_CDS_8067 or FNEB6-bin-10_CDS_13294

16. (3R)-3-Hydroxyacyl-CoA:NADP+ oxidoreductase (rxn06038_c), EC 1.1.1.330, 1.1.1.36
   NADP + (R)-3-Hydroxyacyl-CoA <=> NADPH + H+ + 3-Oxoacyl-CoA  (cytosol)
   Genes: FNEB6-bin-10_CDS_10914

17. (S)-Hydroxyhexanoyl-CoA:NAD+ oxidoreductase (rxn03249_c), EC 1.1.1.211, 1.1.1.35
   NAD + (S)-Hydroxyhexanoyl-CoA <=> NADH + H+ + 3-Oxohexanoyl-CoA  (cytosol)
   Genes: ((FNEB6-bin-10_CDS_8067 or FNEB6-bin-10_CDS_11577 or FNEB6-bin-10_CDS_13294 or FNEB6-bin-10_CDS_7872 or FNEB6-bin-10_CDS_12542 or FNEB6-bin-10_CDS_13320) and FNEB6-bin-10_CDS_12542) or (FNEB6-bin-10_CDS_13320 or FNEB6-bin-10_CDS_7872 or FNEB6-bin-10_CDS_12542 or FNEB6-bin-10_CDS_8067 or FNEB6-bin-10_CDS_11577 or FNEB6-bin-10_CDS_13294)

18. butanoyl CoA acetyl CoA C butanoyltransferase (rxn00874_c), EC 2.3.1.16, 2.3.1.9
   Acetyl-CoA + Butyryl-CoA <=> CoA + 3-Oxohexanoyl-CoA  (cytosol)
   Genes: (FNEB6-bin-10_CDS_12755 or FNEB6-bin-10_CDS_13461 or FNEB6-bin-10_CDS_10118 or FNEB6-bin-10_CDS_9366 or FNEB6-bin-10_CDS_12541 or FNEB6-bin-10_CDS_11503 or FNEB6-bin-10_CDS_7871) or (FNEB6-bin-10_CDS_7871 or FNEB6-bin-10_CDS_9709 or FNEB6-bin-10_CDS_12541 or FNEB6-bin-10_CDS_8461 or FNEB6-bin-10_CDS_10915 or FNEB6-bin-10_CDS_13461 or FNEB6-bin-10_CDS_11503 or FNEB6-bin-10_CDS_10118 or FNEB6-bin-10_CDS_9366)

19. (S)-3-Hydroxytetradecanoyl-CoA hydro-lyase (rxn03241_c), EC 4.2.1.17, 4.2.1.74
   (S)-3-Hydroxytetradecanoyl-CoA <=> H2O + (2E)-Tetradecenoyl-CoA  (cytosol)
   Genes: FNEB6-bin-10_CDS_11703 or FNEB6-bin-10_CDS_14004 or FNEB6-bin-10_CDS_9555 or FNEB6-bin-10_CDS_13453 or FNEB6-bin-10_CDS_7839 or FNEB6-bin-10_CDS_11506 or FNEB6-bin-10_CDS_13320 or FNEB6-bin-10_CDS_11493 or FNEB6-bin-10_CDS_8167 or FNEB6-bin-10_CDS_8247 or FNEB6-bin-10_CDS_13561 or FNEB6-bin-10_CDS_7733 or FNEB6-bin-10_CDS_11595 or FNEB6-bin-10_CDS_13532 or FNEB6-bin-10_CDS_9349 or FNEB6-bin-10_CDS_13292 or FNEB6-bin-10_CDS_13565 or FNEB6-bin-10_CDS_10847 or FNEB6-bin-10_CDS_7872 or FNEB6-bin-10_CDS_11706 or FNEB6-bin-10_CDS_7852 or FNEB6-bin-10_CDS_13642 or FNEB6-bin-10_CDS_10845 or FNEB6-bin-10_CDS_12496

Genes: FNEB6-bin-10_CDS_11577, FNEB6-bin-10_CDS_13294, FNEB6-bin-10_CDS_8067, FNEB6-bin-10_CDS_13320, FNEB6-bin-10_CDS_7872, FNEB6-bin-10_CDS_12542, FNEB6-bin-10_CDS_13461, FNEB6-bin-10_CDS_12755, FNEB6-bin-10_CDS_9366, FNEB6-bin-10_CDS_10118, FNEB6-bin-10_CDS_11503, FNEB6-bin-10_CDS_7871, FNEB6-bin-10_CDS_12541, FNEB6-bin-10_CDS_9349, FNEB6-bin-10_CDS_13292, FNEB6-bin-10_CDS_13565, FNEB6-bin-10_CDS_7733, FNEB6-bin-10_CDS_11595, FNEB6-bin-10_CDS_13532, FNEB6-bin-10_CDS_8247, FNEB6-bin-10_CDS_8167, FNEB6-bin-10_CDS_13561, FNEB6-bin-10_CDS_11493, FNEB6-bin-10_CDS_11506, FNEB6-bin-10_CDS_14004, FNEB6-bin-10_CDS_7839, FNEB6-bin-10_CDS_13453, FNEB6-bin-10_CDS_9555, FNEB6-bin-10_CDS_11703, FNEB6-bin-10_CDS_10845, FNEB6-bin-10_CDS_12496, FNEB6-bin-10_CDS_13642, FNEB6-bin-10_CDS_7852, FNEB6-bin-10_CDS_11706, FNEB6-bin-10_CDS_10847, FNEB6-bin-10_CDS_9709, FNEB6-bin-10_CDS_8461, FNEB6-bin-10_CDS_10915, FNEB6-bin-10_CDS_10914